Cardiolipin Biosynthesis CL(12:0/16:1(11Z)/20:1(11Z)/22:1(11Z)) (PW007383)

Organism: Saccharomyces cerevisiae S288C
Source: YMDB

Proteins
Probable 1-acyl-sn-glycerol-3-phosphate acyltransferase (SLC1, YDL052C, P33333); Glycerol-3-phosphate O-acyltransferase 1 (GPT1, YBL011W, P32784); Glycerol-3-phosphate O-acyltransferase 2 (GPT2, YKR067W, P36148); Lysophospholipid acyltransferase (ALE1, YOR175C, Q08548); CDP-diacylglycerol--glycerol-3-phosphate 3-phosphatidyltransferase (PGS1, YCL004W, P25578); Phosphatidate cytidylyltransferase (CDS1, YBR029C, P38221); Cardiolipin synthase (CRD1, YDL142C, Q07560); Lipase 5 (TGL5, YOR081C, Q12043); Lipase 4 (TGL4, YKR089C, P36165); Phosphatidylglycerophosphatase GEP4, mitochondrial (GEP4, YHR100C, P38812); Taz1p (N1NWI7); Cld1p (N1P9W4); Mitochondrial distribution and morphology protein 35 (MDM35, YKL053C-A, O60200); Mitochondrial distribution and morphology protein 10 (MDM10, YAL010C, P18409); Maintenance of mitochondrial morphology protein 1 (MMM1, YLL006W, P41800); Mitochondrial distribution and morphology protein 34 (MDM34, YGL219C, P53083); Phosphatidate cytidylyltransferase, mitochondrial (TAM41, YGR046W, P53230); Protein UPS1, mitochondrial (UPS1, YLR193C, Q05776); Lysophosphatidic acid:oleoyl-CoA acyltransferase 1 (LOA1, YPR139C, Q06508); Mitochondrial distribution and morphology protein 12 (MDM12, YOL009C, Q92328)

Metabolites
Coenzyme A; Glycerol 3-phosphate; Pyrophosphate; LPA(16:0/0:0); Cytidine triphosphate; Palmityl-CoA; Dihydroxyacetone phosphate; Cytidine monophosphate; NADPH; NADP; hexadec-2-enoyl-CoA; palmitoyl-CoA; hydron; water; phosphate; PA(16:0/16:1(9Z)); CL(12:0/16:1(11Z)/20:1(11Z)/22:1(11Z)); 1-MLCL(0:0/16:0/16:0/16:0); 2-MLCL(16:0/16:0/16:0/0:0); CDP-DG(12:0/16:1(11Z)); CDP-DG(16:0/16:0); PA(12:0/16:1(11Z)); PGP(16:0/16:0); PG(16:0/16:0); Glycerone phosphate

Reactions of these enzymes among the pathway's metabolites
1. CDP-DG(16:0/16:0) + Glycerol 3-phosphate => PGP(16:0/16:0) + hydron + Cytidine monophosphate; enzyme: CDP-diacylglycerol--glycerol-3-phosphate 3-phosphatidyltransferase (PGS1)
2. PGP(16:0/16:0) + water => phosphate + PG(16:0/16:0); enzyme: Phosphatidylglycerophosphatase GEP4, mitochondrial (GEP4)
3. PG(16:0/16:0) + CDP-DG(16:0/16:0) => Cytidine monophosphate + Hydrogen Ion + CL(12:0/16:1(11Z)/20:1(11Z)/22:1(11Z)); enzyme: Cardiolipin synthase (CRD1)
4. CL(12:0/16:1(11Z)/20:1(11Z)/22:1(11Z)) => 1-MLCL(0:0/16:0/16:0/16:0); enzyme: Cld1p (N1P9W4)
5. PA(12:0/16:1(11Z)) + Hydrogen Ion + Cytidine triphosphate => Pyrophosphate + CDP-DG(12:0/16:1(11Z)); enzyme: Phosphatidate cytidylyltransferase (CDS1), Phosphatidate cytidylyltransferase, mitochondrial (TAM41)
6. CDP-DG(12:0/16:1(11Z)) + Glycerol 3-phosphate => PGP(16:0/16:0) + Hydrogen Ion + Cytidine monophosphate; enzyme: CDP-diacylglycerol--glycerol-3-phosphate 3-phosphatidyltransferase (PGS1)
7. 2-MLCL(16:0/16:0/16:0/0:0) => CL(12:0/16:1(11Z)/20:1(11Z)/22:1(11Z)); enzyme: Taz1p (N1NWI7)